Pathway: Vitamin B6 metabolism - Staphylococcus aureus M1 (MRSA)
KEGG pathway saum00750
Organism: Staphylococcus aureus M1 (MRSA) (Prokaryotes > Bacteria > Bacilli > Staphylococcus)
The steps and any description are KEGG's general ones. This genome's genes are matched to them by orthology.
Class: Metabolism > Metabolism of cofactors and vitamins

[Reactions]
* D-Ribose 5-phosphate + D-Glyceraldehyde 3-phosphate + L-Glutamine => Pyridoxal phosphate. D-Ribose 5-phosphate + D-Glyceraldehyde 3-phosphate + L-Glutamine <=> Pyridoxal phosphate + L-Glutamate + 3 H2O + Orthophosphate (R10089, EC 4.3.3.6). Catalysed by pyridoxal 5'-phosphate synthase pdxS subunit: BN843_5120; pyridoxal 5'-phosphate synthase pdxT subunit: BN843_5130.
* O-Phospho-4-hydroxy-L-threonine => 4-Hydroxy-L-threonine. O-Phospho-4-hydroxy-L-threonine + H2O <=> 4-Hydroxy-L-threonine + Orthophosphate (R05086, EC 4.2.3.1). Catalysed by threonine synthase: BN843_12450.
* Pyridoxal => Pyridoxal phosphate. ATP + Pyridoxal <=> ADP + Pyridoxal phosphate (R00174, EC 2.7.1.35). Catalysed by pyridoxine kinase: BN843_5730.
* Pyridoxine => Pyridoxine phosphate. ATP + Pyridoxine <=> ADP + Pyridoxine phosphate (R01909, EC 2.7.1.35). Catalysed by pyridoxine kinase: BN843_5730.
* Pyridoxamine => Pyridoxamine phosphate. ATP + Pyridoxamine <=> ADP + Pyridoxamine phosphate (R02493, EC 2.7.1.35). Catalysed by pyridoxine kinase: BN843_5730.

[Modules complete in this genome]
* Pyridoxal phosphate biosynthesis, R5P + glyceraldehyde-3P + glutamine => pyridoxal-P (M00916)
